Organism: Saccharomyces cerevisiae
Category: Metabolite Pathway / Metabolic

Description:
The biosynthesis of cardiolipin (CL) begins in the endoplasmic reticulum. Glycerone phosphate interacts with an NADPH resulting in the release of NADP and glycerol 3-phosphate. Glycerol 3-phosphate reacts with glycerol-3-phosphate O-acyltransferase resulting in the release of 1-acyl-sn-glycerol 3-phosphate (lysophosphatidic acid or LysoPA). The resulting compound reacts with an acyl-CoA via lysophosphatidate acyltransferase, resulting in the release of a phosphatidic acid (PA or 1,2-diacyl-sn-glycerol 3-phosphate). Phosphatidic acid is transported to the mitochondrial outer membrane. Once in, it gets transported into the mitochondrial inner membrane. The phosphatidic acid reacts with cytidine triphosphate through a phosphatidate cytidyltransferase resulting in the release of a CDP-diacylglycerol (CDP-DG). The resulting compound reacts with a glycerol 3-phosphate through a CDP-diacylglycerol-glycerol-3-phosphate 3-phosphatidyltransferase resulting in the release of cytidine monophosphate and phosphatidylglycerophosphate (PGP). PGP reacts with phosphatidylglycerophosphatase GEP4 resulting in the release of phosphatidylglycerol (PG). PG reacts with a CDP-DG through a cardiolipin synthase resulting in the release of CL and cytidine monophosphate. Cardiolipin remodelling begins with the removal of an acyl chain to form 1-monolysocardiolipin (1-MLCL) via the lipase Cld1p. This is followed by the enzyme Taz1p transferring an acyl chain from a phospholipid (e.g. phosphatidylcholine) to reform cardiolipin.

Reactions:
1. Hydrogen Ion + Glycerone phosphate + NADPH => NADP + Glycerol 3-phosphate
2. (2E)-Hexadecenoyl-CoA + Glycerol 3-phosphate => Coenzyme A + 1-palmitoylglycerol 3-phosphate; catalyst: Glycerol-3-phosphate O-acyltransferase (GPT2, SCT1)
3. Palmityl-CoA + 1-palmitoylglycerol 3-phosphate => Coenzyme A + PA(12:0/14:1(9Z)); catalyst: oleoyl-CoA: lysophosphatidate acyltransferase (LOA1, ALE1, TGL4, SLC1, TGL5)
4. Transport: PA(12:0/14:1(9Z)) [Mitochondrial Outer Membrane] => PA(12:0/14:1(9Z)) [Inner Membrane]; transporter: Ups1/Mdm35p heterodimer (UPS1, MDM35)
5. Transport: PA(12:0/14:1(9Z)) [Endoplasmic Reticulum] => PA(12:0/14:1(9Z)) [Mitochondrial Outer Membrane]; transporter: ERMES COMPLEX (MMM1, MDM12, MDM10, MDM34)
6. PA(12:0/14:1(9Z)) + Cytidine triphosphate + Hydrogen Ion => CDP-DG(12:0/14:1(9Z)) + Pyrophosphate; catalyst: Phosphatidate cytidylyltransferase (CDS1, TAM41); EC 2.7.7.41
7. CDP-DG(12:0/14:1(9Z)) + Glycerol 3-phosphate => Cytidine monophosphate + PGP(16:0/16:0) + Hydrogen Ion; catalyst: CDP-diacylglycerol--glycerol-3-phosphate 3-phosphatidyltransferase (PGS1); EC 2.7.8.5
8. Water + PGP(16:0/16:0) => PG(16:0/16:0) + Phosphate; catalyst: Phosphatidylglycerophosphatase GEP4, mitochondrial (GEP4); EC 3.1.3.27
9. PG(16:0/16:0) + CDP-DG(16:0/24:1(9Z)) => Cytidine monophosphate + Hydrogen Ion + CL(12:0/14:1(9Z)/16:0/24:1(9Z)); catalyst: Cardiolipin synthase (CMP-forming) (CRD1); EC 2.7.8.41
10. CL(12:0/14:1(9Z)/16:0/24:1(9Z)) => CL(12:0/14:1(9Z)/16:0/24:1(9Z)) (the change is not specified)
11. CL(12:0/14:1(9Z)/16:0/24:1(9Z)) => 1-MLCL(0:0/12:0/14:1(9Z)/16:0); catalyst: lipase Cldp1 (CENPK1137D_3078)
12. 1-MLCL(0:0/12:0/14:1(9Z)/16:0) => 2-MLCL(12:0/14:1(9Z)/16:0/0:0)
13. 2-MLCL(12:0/14:1(9Z)/16:0/0:0) => 2-MLCL(12:0/14:1(9Z)/16:0/0:0) (the change is not specified)
14. 2-MLCL(12:0/14:1(9Z)/16:0/0:0) => CL(12:0/14:1(9Z)/16:0/24:1(9Z)); catalyst: transacylase Taz1p (CENPK1137D_1833)

Proteins:
Glycerol-3-phosphate O-acyltransferase 2 (GPT2, P36148); Glycerol-3-phosphate O-acyltransferase 1 (SCT1, P32784); acyl-CoA:lyso-phospholipid acyltransferase (ALE1, Q08548); Probable 1-acyl-sn-glycerol-3-phosphate acyltransferase (SLC1, P33333); Lipase 4 (TGL4, P36165); Lysophosphatidic acid:oleoyl-CoA acyltransferase 1 (LOA1, Q06508); Lipase 5 (TGL5, Q12043); CDP-diacylglycerol--glycerol-3-phosphate 3-phosphatidyltransferase (PGS1, P25578); Phosphatidate cytidylyltransferase, mitochondrial (TAM41, P53230); Phosphatidylglycerophosphatase GEP4, mitochondrial (GEP4, P38812); Protein UPS1, mitochondrial (UPS1, Q05776); Mitochondrial distribution and morphology protein 34 (MDM34, P53083); Phosphatidate cytidylyltransferase (CDS1, P38221); Mitochondrial distribution and morphology protein 35 (MDM35, O60200); Maintenance of mitochondrial morphology protein 1 (MMM1, P41800); Mitochondrial distribution and morphology protein 10 (MDM10, P18409); Mitochondrial distribution and morphology protein 12 (MDM12, Q92328); Cardiolipin synthase (CMP-forming) (CRD1, Q07560); lipase Cldp1 (CENPK1137D_3078, N1P9W4); transacylase Taz1p (CENPK1137D_1833, N1NWI7)

Metabolites:
(2E)-Hexadecenoyl-CoA; 1-MLCL(0:0/12:0/14:1(9Z)/16:0); 1-palmitoylglycerol 3-phosphate; 2-MLCL(12:0/14:1(9Z)/16:0/0:0); CDP-DG(12:0/14:1(9Z)); CDP-DG(16:0/24:1(9Z)); CL(12:0/14:1(9Z)/16:0/24:1(9Z)); Coenzyme A; Cytidine monophosphate; Cytidine triphosphate; Glycerol 3-phosphate; Glycerone phosphate; Hydrogen Ion; NADP; NADPH; PA(12:0/14:1(9Z)); PG(16:0/16:0); PGP(16:0/16:0); Palmityl-CoA; Phosphate; Pyrophosphate; Water

References:
PMID 8196651, PMID 7961476, PMID 15210723, PMID 7476212, PMID 8789261, PMID 9169874, PMID 11544256, PMID 8196765, PMID 24374639, PMID 7608137, PMID 1332308, PMID 8972579, PMID 8203164

Pathway: Cardiolipin Biosynthesis CL(12:0/14:1(9Z)/16:0/24:1(9Z)) (SMP0005852, PW006650)